One subsystem of BOFsensitivity_Pt (jdtibochab/sensitivityAnalysis), a genome-scale metabolic model of Phaeodactylum tricornutum CCAP 1055/1: 13 reactions.

Boundary reactions, cytosol, leaves the system: Asn(-b1)GlcNAc(4-b1)GlcNAc(4-b1)Man[(6-a1)Man](3-a1)Man; Myo-Inositol hexakisphosphate; Thiamin triphosphate; Trehalose; 5'-deoxyribose; 5 Methyltetrahydropteroyltri L glutamate C25H36N8O12; Biomass: total; Nitrate; 3-(dimethylsulfonio)propanoate; Indole; Formate.
Boundary reactions, mitochondrion, leaves the system: 2-Methyl-3-oxopropanoate; Formaldehyde.

Subsystem: Intracellular demand